Glycine, serine and threonine metabolism in Lentilactobacillus parabuchneri
Subsystem of KBase model GCF_001922025.1, a genome-scale metabolic model of Lentilactobacillus parabuchneri. It holds 19 reactions and 26 genes.
The model file names no subsystems; reactions are grouped by the subsystem or pathway that their identifiers have in BiGG, VMH, KEGG or MetaCyc, so a group may be only a fragment of its pathway.

- ATP + L-Aspartate <=> ADP + 4-Phospho-L-aspartate in the cytosol. ATP:L-aspartate 4-phosphotransferase (EC 2.7.2.4), encoded by FAM21731_RS06820 and FAM21731_RS05280. KEGG R00480.
- NADPH + H+ + 4-Phospho-L-aspartate => NADP + Phosphate + L-Aspartate4-semialdehyde in the cytosol. L-Aspartate-4-semialdehyde:NADP+ oxidoreductase (phosphorylating) (EC 1.2.1.11), encoded by FAM21731_RS06855. KEGG R02291.
- NAD + L-Homoserine <=> NADH + H+ + L-Aspartate4-semialdehyde in the cytosol. L-Homoserine:NAD+ oxidoreductase (EC 1.1.1.3), encoded by FAM21731_RS05275. KEGG R01773.
- NADP + L-Homoserine <=> NADPH + H+ + L-Aspartate4-semialdehyde in the cytosol. L-Homoserine:NADP+ oxidoreductase (EC 1.1.1.3), encoded by FAM21731_RS05275. KEGG R01775.
- ATP + Glycerate <=> ADP + H+ + 3-Phosphoglycerate in the cytosol. ATP:(R)-glycerate 3-phosphotransferase (EC 2.7.1.31), encoded by FAM21731_RS04990. KEGG R01514.
- NAD + 3-Phosphoglycerate <=> NADH + H+ + 3-Phosphonooxypyruvate in the cytosol. 3-Phospho-D-glycerate:NAD+ 2-oxidoreductase (EC 1.1.1.95), encoded by FAM21731_RS01545 and FAM21731_RS03445 and FAM21731_RS00415 and FAM21731_RS08785 and FAM21731_RS06265 and FAM21731_RS05435 and FAM21731_RS09580 and FAM21731_RS04760. KEGG R01513.
- 2-Oxoglutarate + phosphoserine <=> L-Glutamate + 3-Phosphonooxypyruvate in the cytosol. 3-Phosphoserine:2-oxoglutarate aminotransferase (EC 2.6.1.52), encoded by FAM21731_RS03440. KEGG R04173.
- NADP + Glycerate <=> NADPH + H+ + Hydroxypyruvate in the cytosol. D-Glycerate:NADP+ 2-oxidoreductase (EC 1.1.1.79, 1.1.1.81), encoded by FAM21731_RS03815. KEGG R01392.
- NAD + Glycerate <=> NADH + H+ + Hydroxypyruvate in the cytosol. D-Glycerate:NAD+ 2-oxidoreductase (EC 1.1.1.26, 1.1.1.29, 1.1.1.81), encoded by FAM21731_RS03815. KEGG R01388.
- ATP + L-Homoserine <=> ADP + H+ + O-Phospho-L-homoserine in the cytosol. ATP:L-homoserine O-phosphotransferase (EC 2.7.1.39), encoded by FAM21731_RS09415 and FAM21731_RS05265. KEGG R01771.
- H2O + O-Phospho-L-homoserine => Phosphate + L-Threonine in the cytosol. O-phospho-L-homoserine phosphate-lyase (adding water;L-threonine-forming) (EC 4.2.3.1, 4.2.99.2), encoded by FAM21731_RS05270. KEGG R01466.
- H2O + Cystathionine => NH3 + L-Cysteine + 2-Oxobutyrate in the cytosol. L-cystathionine cysteine-lyase (deaminating; 2-oxobutanoate-forming) (EC 4.4.1.1), encoded by FAM21731_RS05825. KEGG R01001.
- D-Serine => NH3 + Pyruvate in the cytosol. D-serine ammonia-lyase (EC 4.3.1.18), encoded by FAM21731_RS05490. KEGG R00221.
- Glycine + H+ + Succinyl-CoA => CoA + CO2 + 5-Aminolevulinate in the cytosol. Succinyl-CoA:glycine C-succinyl-transferase(decarboxylating) (EC 2.3.1.37), no gene assigned. KEGG R00830.
- H2O + phosphoserine => Phosphate + L-Serine in the cytosol. O-phospho-L-serine phosphohydrolase (EC 3.1.3.3), no gene assigned. KEGG R00582.
- H2O + Glycine + 5-10-Methylenetetrahydrofolate <=> L-Serine + Tetrahydrofolate in the cytosol. 5,10-Methylenetetrahydrofolate:glycine hydroxymethyltransferase (EC 2.1.2.1), encoded by FAM21731_RS00170. KEGG R00945.
- L-Serine + Indoleglycerol phosphate => H2O + L-Tryptophan + Glyceraldehyde3-phosphate in the cytosol. L-serine hydro-lyase [adding 1-C-(indol-3-yl)glycerol 3-phosphate; L-tryptophan and glyceraldehyde-3-phosphate-forming] (EC 4.2.1.20), encoded by FAM21731_RS05715 and FAM21731_RS05720. KEGG R02722.
- Tetrahydrofolate + S-Aminomethyldihydrolipoylprotein => NH3 + 5-10-Methylenetetrahydrofolate + Dihydrolipolprotein in the cytosol. S-aminomethyldihydrolipoylprotein:(6S)-tetrahydrofolate aminomethyltransferase (ammonia-forming) (EC 2.1.2.10), encoded by FAM21731_RS06450 and FAM21731_RS02655 and FAM21731_RS02670. KEGG R04125.
- NAD + Dihydrolipolprotein <=> NADH + H+ + Lipoylprotein in the cytosol. dihydrolipoylprotein:NAD+ oxidoreductase (EC 1.8.1.4), encoded by (FAM21731_RS06450 and FAM21731_RS02655 and FAM21731_RS02670) or (FAM21731_RS06450 and FAM21731_RS02655 and FAM21731_RS02670). KEGG R03815.